Path2Models BMID000000140941: Sesquiterpenoid and triterpenoid biosynthesis
Organism: Clostridium tetani (strain Massachusetts / E88)
1 reaction.
The model assigns no subsystems; reactions are grouped by the KEGG pathway of their KEGG reaction, so a group may be only a fragment of its pathway. Arrows are two-way because the pipeline did not curate directions.

1. 2-trans,6-trans-farnesol:NADP+ 1-oxidoreductase, EC 1.1.1.216
   H(+) + (2E,6E)-farnesal + NADPH ⇌ (2E,6E)-farnesol + NADP(+)  (intracellular)
   KEGG R03264